ammonia assimilation cycle II in an organism or community that the file does not name
Subsystem of C_beijerinckii_13821 (DriesClose/Validation-PaRMMoSaHN), a genome-scale metabolic model of an organism or community that the file does not name. It holds 4 reactions and 2 genes.

- NH3 + ATP + Undecaprenyl-diphospho-N-acetylmuramoyl-(N-acetylglucosamine)-L-alanyl-D-glutamyl-L-lysyl-D-alanyl-D-alanine → Phosphate + H+ + ADP + Undecaprenyl-diphospho-N-acetylmuramoyl-(N-acetylglucosamine)-L-alanyl-D-glutaminyl-L-lysyl-D-alanyl-D-alanine in the cytosol. glutamine synthetase, putative (EC 6.3.1.2), encoded by EGBHEG_10360.
- NH3 + ATP + Undecaprenyl-diphospho-N-acetylmuramoyl--N-acetylglucosamine-L-ala-D-glu-meso-2-6-diaminopimeloyl-D-ala-D-ala → Phosphate + H+ + ADP + Undecaprenyl-diphospho-N-acetylmuramoyl-(N-acetylglucosamine)-L-alanyl-D-glutaminyl-meso-2,6-diaminopimeloyl-D-alanyl-D-alanine in the cytosol. glutamine synthetase, putative (EC 6.3.1.2), encoded by EGBHEG_10360.
- NH3 + ATP + L-Glutamate → Phosphate + H+ + ADP + L-Glutamine in the cytosol. L-Glutamate:ammonia ligase (ADP-forming) (EC 6.3.1.2), encoded by EGBHEG_10360.
- 2 H+ + 2-Oxoglutarate + L-Glutamine + 2 Reducedferredoxin → 2 L-Glutamate + 2 Oxidizedferredoxin in the cytosol. L-Glutamate:ferredoxin oxidoreductase (transaminating) (EC 1.4.7.1), encoded by EGBHEG_10370.